AGORA2 Escherichia coli O104 H4 str H112180283: Heme synthesis
Organism: Escherichia coli O104 H4 str H112180283
9 reactions and 8 genes.

1. Ferrochelatase, Cytosol
   Fe2+ + Protoporphyrin => 2 proton + Protoheme  (cytosol)
   Genes: Escherichia_coli_O104_H4_str_H112180283__.RAST.CDS.5137
   MetaNetX MNXR70157

2. Heme O synthase, EC 2.5.1.-
   Farnesyl diphosphate + Water + Protoheme => Heme O + Diphosphate  (cytosol)
   Genes: Escherichia_coli_O104_H4_str_H112180283__.RAST.CDS.5087
   MetaNetX MNXR83103

3. glutamate-1-semialdehyde aminotransferase, EC 5.4.3.8
   L-Glutamate 1-semialdehyde <=> 5-Amino-4-oxopentanoate  (cytosol)
   Genes: Escherichia_coli_O104_H4_str_H112180283__.RAST.CDS.5414
   MetaNetX MNXR2422

4. Porphobilinogen Synthase, EC 4.2.1.24
   2 5-Amino-4-oxopentanoate => 2 Water + proton + Porphobilinogen  (cytosol)
   Genes: Escherichia_coli_O104_H4_str_H112180283__.RAST.CDS.5162
   Rhea 24067; KEGG R00036; MetaNetX MNXR103095

5. Hydroxymethylbilane Synthase, EC 2.5.1.61, 4.3.1.8
   Water + 4 Porphobilinogen => Hydroxymethylbilane + 4 Ammonium  (cytosol)
   Genes: Escherichia_coli_O104_H4_str_H112180283__.RAST.CDS.576
   Rhea 13188; KEGG R00084; MetaNetX MNXR100658

6. Uroporphyrinogen-Iii Synthase, EC 4.2.1.75
   Hydroxymethylbilane => Water + Uroporphyrinogen III  (cytosol)
   Genes: Escherichia_coli_O104_H4_str_H112180283__.RAST.CDS.575
   KEGG R03165; MetaNetX MNXR105139

7. Uroporphyrinogen Decarboxylase (Uroporphyrinogen Iii), EC 4.1.1.37
   4 proton + Uroporphyrinogen III => 4 Carbon dioxide + Coproporphyrinogen III  (cytosol)
   Genes: Escherichia_coli_O104_H4_str_H112180283__.RAST.CDS.351
   KEGG R03197; MetaNetX MNXR105140

8. Coproporphyrinogen Oxidase (O2 Required), EC 1.3.3.3
   Coproporphyrinogen III + 2 proton + O2 => 2 Carbon dioxide + 2 Water + Protoporphyrinogen IX  (cytosol)
   Genes: Escherichia_coli_O104_H4_str_H112180283__.RAST.CDS.2304
   Rhea 18260; KEGG R03220; MetaNetX MNXR96880

9. uroporphyrinogen decarboxylase (uroporphyrinogen I), EC 4.1.1.37
   UroporphyrinogenI + 4 proton => 4 Carbon dioxide + Coproporphyrinogen I  (cytosol)
   Genes: Escherichia_coli_O104_H4_str_H112180283__.RAST.CDS.351
   MetaNetX MNXR5289

Genes: Escherichia_coli_O104_H4_str_H112180283__.RAST.CDS.2304, Escherichia_coli_O104_H4_str_H112180283__.RAST.CDS.5137, Escherichia_coli_O104_H4_str_H112180283__.RAST.CDS.5414, Escherichia_coli_O104_H4_str_H112180283__.RAST.CDS.5087, Escherichia_coli_O104_H4_str_H112180283__.RAST.CDS.576, Escherichia_coli_O104_H4_str_H112180283__.RAST.CDS.5162, Escherichia_coli_O104_H4_str_H112180283__.RAST.CDS.575, Escherichia_coli_O104_H4_str_H112180283__.RAST.CDS.351